# Biosynthesis of secondary metabolites - Klebsiella sp. PCX (part 1 of 2)
KEGG pathway klx01110
Organism: Klebsiella sp. PCX (Prokaryotes > Bacteria > Enterobacteria > Klebsiella)
Genes are placed on KEGG's reference pathway by orthology. The organism may not use every step.
Only part of this genome's gene assignments is listed here.
Class: Pathway map

[Heme biosynthesis, plants and bacteria, glutamate => heme (module M00121, complete in this genome)]
(1) L-Glutamate <=> L-Glutamyl-tRNA(Glu). tRNA(Glu) + L-Glutamate + ATP <=> L-Glutamyl-tRNA(Glu) + Diphosphate + AMP (R05578, EC 6.1.1.17). Catalysed by glutamyl-tRNA synthetase: gltX (GQR96_17755).
(2) L-Glutamyl-tRNA(Glu) <=> (S)-4-Amino-5-oxopentanoate. L-Glutamyl-tRNA(Glu) + NADPH + H+ <=> (S)-4-Amino-5-oxopentanoate + tRNA(Glu) + NADP+ (R04109, EC 1.2.1.70). Catalysed by glutamyl-tRNA reductase: hemA (GQR96_14795).
(3) (S)-4-Amino-5-oxopentanoate <=> 5-Aminolevulinate. 5-Aminolevulinate <=> (S)-4-Amino-5-oxopentanoate (R02272, EC 5.4.3.8). Catalysed by glutamate-1-semialdehyde 2,1-aminomutase: hemL (GQR96_04330).
(4) 5-Aminolevulinate <=> Porphobilinogen. 2 5-Aminolevulinate <=> Porphobilinogen + 2 H2O (R00036, EC 4.2.1.24). Catalysed by porphobilinogen synthase: hemB (GQR96_05075).
(5) Porphobilinogen <=> Hydroxymethylbilane. 4 Porphobilinogen + H2O <=> Hydroxymethylbilane + 4 Ammonia (R00084, EC 2.5.1.61). Catalysed by hydroxymethylbilane synthase: hemC (GQR96_00775).
(6) Hydroxymethylbilane <=> Uroporphyrinogen III. Hydroxymethylbilane <=> Uroporphyrinogen III + H2O (R03165, EC 4.2.1.75). Catalysed by uroporphyrinogen-III synthase: hemD (GQR96_00770).
(7) Uroporphyrinogen III <=> Coproporphyrinogen III. Uroporphyrinogen III <=> Coproporphyrinogen III + 4 CO2 (R03197, EC 4.1.1.37). Catalysed by uroporphyrinogen decarboxylase: hemE (GQR96_01145).
(8) Coproporphyrinogen III <=> Protoporphyrinogen IX. Coproporphyrinogen III + Oxygen <=> Protoporphyrinogen IX + 2 CO2 + 2 H2O (R03220, EC 1.3.3.3). Catalysed by coproporphyrinogen III oxidase: hemF (GQR96_17905). Alternatively: Coproporphyrinogen III + 2 S-Adenosyl-L-methionine <=> Protoporphyrinogen IX + 2 CO2 + 2 L-Methionine + 2 5'-Deoxyadenosine (R06895, EC 1.3.98.3). Catalysed by oxygen-independent coproporphyrinogen III oxidase: hemN (GQR96_00140).
(9) Protoporphyrinogen IX <=> Protoporphyrin. Protoporphyrinogen IX + 3 Quinone <=> Protoporphyrin + 3 Hydroquinone (R09489, EC 1.3.5.3). Catalysed by menaquinone-dependent protoporphyrinogen oxidase: hemG (GQR96_00975).
(10) Protoporphyrin <=> Heme. Protoporphyrin + Fe2+ <=> Heme + 2 H+ (R00310, EC 4.98.1.1). Catalysed by protoporphyrin/coproporphyrin ferrochelatase: hemH (GQR96_05800).

[Valine/isoleucine biosynthesis, pyruvate => valine / 2-oxobutanoate => isoleucine (module M00019, complete in this genome)]
(1) Pyruvate <=> (S)-2-Acetolactate. (S)-2-Acetolactate + CO2 <=> 2 Pyruvate (R00226, EC 2.2.1.6). Catalysed by acetolactate synthase I/III small subunit: ilvN (GQR96_03885), ilvN (GQR96_24470); acetolactate synthase II small subunit: ilvM (GQR96_00610).
(2) (S)-2-Acetolactate <=> 3-Hydroxy-3-methyl-2-oxobutanoic acid (R05071, EC 1.1.1.86). Catalysed by ketol-acid reductoisomerase: ilvC (GQR96_00635).
(3) 3-Hydroxy-3-methyl-2-oxobutanoic acid <=> (R)-2,3-Dihydroxy-3-methylbutanoate. (R)-2,3-Dihydroxy-3-methylbutanoate + NADP+ <=> 3-Hydroxy-3-methyl-2-oxobutanoic acid + NADPH + H+ (R04440, EC 1.1.1.86). Catalysed by ketol-acid reductoisomerase: ilvC.
* Alternative to steps 2-3: (S)-2-Acetolactate => (R)-2,3-Dihydroxy-3-methylbutanoate. (R)-2,3-Dihydroxy-3-methylbutanoate + NADP+ <=> (S)-2-Acetolactate + NADPH + H+ (R04439, EC 1.1.1.86). Catalysed by ketol-acid reductoisomerase: ilvC.
(4) (R)-2,3-Dihydroxy-3-methylbutanoate <=> 3-Methyl-2-oxobutanoic acid. (R)-2,3-Dihydroxy-3-methylbutanoate <=> 3-Methyl-2-oxobutanoic acid + H2O (R04441, EC 4.2.1.9). Catalysed by dihydroxy-acid dehydratase: ilvD (GQR96_00620).
(5) 3-Methyl-2-oxobutanoic acid <=> L-Valine. L-Valine + 2-Oxoglutarate <=> 3-Methyl-2-oxobutanoic acid + L-Glutamate (R01214, EC 2.6.1.42). Catalysed by branched-chain amino acid aminotransferase: ilvE (GQR96_00615).
(6) New starting compound: 2-Oxobutanoate <=> (S)-2-Aceto-2-hydroxybutanoate. Pyruvate + 2-Oxobutanoate <=> (S)-2-Aceto-2-hydroxybutanoate + CO2 (R08648, EC 2.2.1.6). Catalysed by acetolactate synthase I/III small subunit: ilvN; acetolactate synthase II small subunit: ilvM.
(7) (S)-2-Aceto-2-hydroxybutanoate <=> (R)-3-Hydroxy-3-methyl-2-oxopentanoate (R05069, EC 1.1.1.86). Catalysed by ketol-acid reductoisomerase: ilvC.
(8) (R)-3-Hydroxy-3-methyl-2-oxopentanoate <=> (R)-2,3-Dihydroxy-3-methylpentanoate. (R)-2,3-Dihydroxy-3-methylpentanoate + NADP+ <=> (R)-3-Hydroxy-3-methyl-2-oxopentanoate + NADPH + H+ (R05068, EC 1.1.1.86). Catalysed by ketol-acid reductoisomerase: ilvC.
(9) (R)-2,3-Dihydroxy-3-methylpentanoate <=> (S)-3-Methyl-2-oxopentanoic acid. (R)-2,3-Dihydroxy-3-methylpentanoate <=> (S)-3-Methyl-2-oxopentanoic acid + H2O (R05070, EC 4.2.1.9). Catalysed by dihydroxy-acid dehydratase: ilvD.
(10) (S)-3-Methyl-2-oxopentanoic acid <=> L-Isoleucine. L-Isoleucine + 2-Oxoglutarate <=> (S)-3-Methyl-2-oxopentanoic acid + L-Glutamate (R02199, EC 2.6.1.42). Catalysed by branched-chain amino acid aminotransferase: ilvE.

[Histidine biosynthesis, PRPP => histidine (module M00026, complete in this genome)]
(1) 5-Phospho-alpha-D-ribose 1-diphosphate <=> 1-(5-Phospho-D-ribosyl)-ATP. 1-(5-Phospho-D-ribosyl)-ATP + Diphosphate <=> ATP + 5-Phospho-alpha-D-ribose 1-diphosphate (R01071, EC 2.4.2.17). Catalysed by ATP phosphoribosyltransferase: hisG (GQR96_16305).
(2) 1-(5-Phospho-D-ribosyl)-ATP <=> Phosphoribosyl-AMP. 1-(5-Phospho-D-ribosyl)-ATP + H2O <=> Phosphoribosyl-AMP + Diphosphate (R04035, EC 3.6.1.31). Catalysed by phosphoribosyl-AMP cyclohydrolase / phosphoribosyl-ATP pyrophosphohydrolase: hisIE (GQR96_16340).
(3) Phosphoribosyl-AMP <=> 5-(5-Phospho-D-ribosylaminoformimino)-1-(5-phosphoribosyl)-imidazole-4-carboxamide. Phosphoribosyl-AMP + H2O <=> 5-(5-Phospho-D-ribosylaminoformimino)-1-(5-phosphoribosyl)-imidazole-4-carboxamide (R04037, EC 3.5.4.19). Catalysed by phosphoribosyl-AMP cyclohydrolase / phosphoribosyl-ATP pyrophosphohydrolase: hisIE.
(4) 5-(5-Phospho-D-ribosylaminoformimino)-1-(5-phosphoribosyl)-imidazole-4-carboxamide <=> N-(5'-Phospho-D-1'-ribulosylformimino)-5-amino-1-(5''-phospho-D-ribosyl)-4-imidazolecarboxamide. Reaction R04640.
(5) N-(5'-Phospho-D-1'-ribulosylformimino)-5-amino-1-(5''-phospho-D-ribosyl)-4-imidazolecarboxamide <=> D-erythro-1-(Imidazol-4-yl)glycerol 3-phosphate. N-(5'-Phospho-D-1'-ribulosylformimino)-5-amino-1-(5''-phospho-D-ribosyl)-4-imidazolecarboxamide + L-Glutamine <=> D-erythro-1-(Imidazol-4-yl)glycerol 3-phosphate + 1-(5'-Phosphoribosyl)-5-amino-4-imidazolecarboxamide + L-Glutamate (R04558, EC 4.3.2.10). Catalysed by imidazole glycerol-phosphate synthase subunit HisF: hisF (GQR96_16335); imidazole glycerol-phosphate synthase subunit HisH: hisH (GQR96_16325).
(6) D-erythro-1-(Imidazol-4-yl)glycerol 3-phosphate <=> 3-(Imidazol-4-yl)-2-oxopropyl phosphate. D-erythro-1-(Imidazol-4-yl)glycerol 3-phosphate <=> 3-(Imidazol-4-yl)-2-oxopropyl phosphate + H2O (R03457, EC 4.2.1.19). Catalysed by imidazoleglycerol-phosphate dehydratase / histidinol-phosphatase: hisB (GQR96_16320).
(7) 3-(Imidazol-4-yl)-2-oxopropyl phosphate <=> L-Histidinol phosphate. L-Histidinol phosphate + 2-Oxoglutarate <=> 3-(Imidazol-4-yl)-2-oxopropyl phosphate + L-Glutamate (R03243, EC 2.6.1.9). Catalysed by histidinol-phosphate aminotransferase: hisC (GQR96_16315).
(8) L-Histidinol phosphate <=> L-Histidinol. L-Histidinol phosphate + H2O <=> L-Histidinol + Orthophosphate (R03013, EC 3.1.3.15). Catalysed by imidazoleglycerol-phosphate dehydratase / histidinol-phosphatase: hisB.
(9) L-Histidinol <=> L-Histidinal. L-Histidinol + NAD+ <=> L-Histidinal + NADH + H+ (R03012, EC 1.1.1.23). Catalysed by histidinol dehydrogenase: hisD (GQR96_16310).
(10) L-Histidinal <=> L-Histidine. L-Histidinal + H2O + NAD+ <=> L-Histidine + NADH + H+ (R01163, EC 1.1.1.23). Catalysed by histidinol dehydrogenase: hisD.

[Menaquinone biosynthesis, chorismate (+ polyprenyl-PP) => menaquinol (module M00116, complete in this genome)]
(1) Chorismate <=> Isochorismate (R01717, EC 5.4.4.2). Catalysed by menaquinone-specific isochorismate synthase: menF (GQR96_17300).
(2) Isochorismate <=> 2-Succinyl-5-enolpyruvyl-6-hydroxy-3-cyclohexene-1-carboxylate. Isochorismate + 2-Oxoglutarate <=> 2-Succinyl-5-enolpyruvyl-6-hydroxy-3-cyclohexene-1-carboxylate + CO2 (R08165, EC 2.2.1.9). Catalysed by 2-succinyl-5-enolpyruvyl-6-hydroxy-3-cyclohexene-1-carboxylate synthase: menD (GQR96_17295).
(3) 2-Succinyl-5-enolpyruvyl-6-hydroxy-3-cyclohexene-1-carboxylate <=> (1R,6R)-6-Hydroxy-2-succinylcyclohexa-2,4-diene-1-carboxylate. 2-Succinyl-5-enolpyruvyl-6-hydroxy-3-cyclohexene-1-carboxylate <=> (1R,6R)-6-Hydroxy-2-succinylcyclohexa-2,4-diene-1-carboxylate + Pyruvate (R08166, EC 4.2.99.20). Catalysed by 2-succinyl-6-hydroxy-2,4-cyclohexadiene-1-carboxylate synthase: menH (GQR96_17290).
(4) (1R,6R)-6-Hydroxy-2-succinylcyclohexa-2,4-diene-1-carboxylate <=> 2-Succinylbenzoate. 2-Succinylbenzoate + H2O <=> (1R,6R)-6-Hydroxy-2-succinylcyclohexa-2,4-diene-1-carboxylate (R04031, EC 4.2.1.113). Catalysed by o-succinylbenzoate synthase: menC (GQR96_17280).
(5) 2-Succinylbenzoate <=> 2-Succinylbenzoyl-CoA. ATP + 2-Succinylbenzoate + CoA <=> AMP + Diphosphate + 2-Succinylbenzoyl-CoA (R04030, EC 6.2.1.26). Catalysed by o-succinylbenzoate---CoA ligase: menE (GQR96_17275).
(6) 2-Succinylbenzoyl-CoA <=> 1,4-Dihydroxy-2-naphthoyl-CoA. 2-Succinylbenzoyl-CoA <=> 1,4-Dihydroxy-2-naphthoyl-CoA + H2O (R07263, EC 4.1.3.36). Catalysed by naphthoate synthase: menB (GQR96_17285).
(7) 1,4-Dihydroxy-2-naphthoyl-CoA <=> 1,4-Dihydroxy-2-naphthoate. 1,4-Dihydroxy-2-naphthoyl-CoA + H2O <=> 1,4-Dihydroxy-2-naphthoate + CoA (R07262, EC 3.1.2.28). Catalysed by 1,4-dihydroxy-2-naphthoyl-CoA hydrolase: menI (GQR96_14375).
(8) 1,4-Dihydroxy-2-naphthoate + all-trans-Polyprenyl diphosphate <=> Demethylmenaquinol. all-trans-Polyprenyl diphosphate + 1,4-Dihydroxy-2-naphthoate <=> Demethylmenaquinol + Diphosphate + CO2 (R10757, EC 2.5.1.74). Catalysed by 1,4-dihydroxy-2-naphthoate polyprenyltransferase: menA (GQR96_00410).
(9) Demethylmenaquinol <=> Menaquinol. Demethylmenaquinol + S-Adenosyl-L-methionine <=> Menaquinol + S-Adenosyl-L-homocysteine (R09736, EC 2.1.1.163). Catalysed by demethylmenaquinone methyltransferase / 2-methoxy-6-polyprenyl-1,4-benzoquinol methylase: ubiE (GQR96_00900).

[Ubiquinone biosynthesis, prokaryotes, chorismate (+ polyprenyl-PP) => ubiquinol (module M00117, complete in this genome)]
(1) Chorismate <=> 4-Hydroxybenzoate. 4-Hydroxybenzoate + Pyruvate <=> Chorismate (R01302, EC 4.1.3.40). Catalysed by chorismate lyase: ubiC (GQR96_01360).
(2) 4-Hydroxybenzoate + all-trans-Polyprenyl diphosphate <=> 4-Hydroxy-3-polyprenylbenzoate. all-trans-Polyprenyl diphosphate + 4-Hydroxybenzoate <=> 4-Hydroxy-3-polyprenylbenzoate + Diphosphate (R05000, EC 2.5.1.39). Catalysed by 4-hydroxybenzoate polyprenyltransferase: ubiA (GQR96_01365).
(3) 4-Hydroxy-3-polyprenylbenzoate <=> 2-Polyprenylphenol. 2-Polyprenylphenol + CO2 <=> 4-Hydroxy-3-polyprenylbenzoate (R04985, EC 4.1.1.98). Catalysed by 4-hydroxy-3-polyprenylbenzoate decarboxylase: ubiD (GQR96_00940).
(4) 2-Polyprenylphenol <=> 2-Polyprenyl-6-hydroxyphenol. 2-Polyprenylphenol + NADPH + H+ + Oxygen <=> 2-Polyprenyl-6-hydroxyphenol + NADP+ + H2O (R08768, EC 1.14.13.240). Catalysed by 2-polyprenylphenol 6-hydroxylase: ubiI (GQR96_20755).
(5) 2-Polyprenyl-6-hydroxyphenol <=> 2-Polyprenyl-6-methoxyphenol. 2-Polyprenyl-6-hydroxyphenol + S-Adenosyl-L-methionine <=> 2-Polyprenyl-6-methoxyphenol + S-Adenosyl-L-homocysteine (R08769, EC 2.1.1.222). Catalysed by 2-polyprenyl-6-hydroxyphenyl methylase / 3-demethylubiquinone-9 3-methyltransferase: ubiG (GQR96_17165).
(6) 2-Polyprenyl-6-methoxyphenol <=> 2-Methoxy-6-all-trans-polyprenyl-1,4-benzoquinol. 2-Polyprenyl-6-methoxyphenol + Oxygen <=> 2-Methoxy-6-all-trans-polyprenyl-1,4-benzoquinol + H2O (R12658, EC 1.14.13.-). Catalysed by 2-octaprenyl-6-methoxyphenol hydroxylase: ubiH (GQR96_20760).
(7) 2-Methoxy-6-all-trans-polyprenyl-1,4-benzoquinol <=> 5-Methoxy-2-methyl-3-(all-trans-polyprenyl)benzene-1,4-diol. S-Adenosyl-L-methionine + 2-Methoxy-6-all-trans-polyprenyl-1,4-benzoquinol <=> S-Adenosyl-L-homocysteine + 5-Methoxy-2-methyl-3-(all-trans-polyprenyl)benzene-1,4-diol (R09737, EC 2.1.1.201). Catalysed by demethylmenaquinone methyltransferase / 2-methoxy-6-polyprenyl-1,4-benzoquinol methylase: ubiE.
(8) 5-Methoxy-2-methyl-3-(all-trans-polyprenyl)benzene-1,4-diol <=> 3-Demethylubiquinol. 5-Methoxy-2-methyl-3-(all-trans-polyprenyl)benzene-1,4-diol + Reduced acceptor + Oxygen <=> 3-Demethylubiquinol + Acceptor + H2O (R12067, EC 1.14.99.60). Catalysed by 3-demethoxyubiquinol 3-hydroxylase: ubiF (GQR96_07100).
(9) 3-Demethylubiquinol <=> Ubiquinol. S-Adenosyl-L-methionine + 3-Demethylubiquinol <=> S-Adenosyl-L-homocysteine + Ubiquinol (R12657, EC 2.1.1.64). Catalysed by 2-polyprenyl-6-hydroxyphenyl methylase / 3-demethylubiquinone-9 3-methyltransferase: ubiG.

[C5 isoprenoid biosynthesis, non-mevalonate pathway (module M00096, complete in this genome)]
(1) D-Glyceraldehyde 3-phosphate + Pyruvate <=> 1-Deoxy-D-xylulose 5-phosphate. Pyruvate + D-Glyceraldehyde 3-phosphate <=> 1-Deoxy-D-xylulose 5-phosphate + CO2 (R05636, EC 2.2.1.7). Catalysed by 1-deoxy-D-xylulose-5-phosphate synthase: dxs (GQR96_05365).
(2) 1-Deoxy-D-xylulose 5-phosphate <=> 2-C-Methyl-D-erythritol 4-phosphate. 2-C-Methyl-D-erythritol 4-phosphate + NADP+ <=> 1-Deoxy-D-xylulose 5-phosphate + NADPH + H+ (R05688, EC 1.1.1.267). Catalysed by 1-deoxy-D-xylulose-5-phosphate reductoisomerase: ispC (GQR96_04415).
(3) 2-C-Methyl-D-erythritol 4-phosphate <=> 4-(Cytidine 5'-diphospho)-2-C-methyl-D-erythritol. Reaction R05633.
(4) 4-(Cytidine 5'-diphospho)-2-C-methyl-D-erythritol <=> 2-Phospho-4-(cytidine 5'-diphospho)-2-C-methyl-D-erythritol. 4-(Cytidine 5'-diphospho)-2-C-methyl-D-erythritol + ATP <=> 2-Phospho-4-(cytidine 5'-diphospho)-2-C-methyl-D-erythritol + ADP (R05634, EC 2.7.1.148). Catalysed by 4-diphosphocytidyl-2-C-methyl-D-erythritol kinase: ispE (GQR96_14805).
(5) 2-Phospho-4-(cytidine 5'-diphospho)-2-C-methyl-D-erythritol <=> 2-C-Methyl-D-erythritol 2,4-cyclodiphosphate. 2-Phospho-4-(cytidine 5'-diphospho)-2-C-methyl-D-erythritol <=> 2-C-Methyl-D-erythritol 2,4-cyclodiphosphate + CMP (R05637, EC 4.6.1.12). Catalysed by 2-C-methyl-D-erythritol 2,4-cyclodiphosphate synthase: ispF (GQR96_19395).
(6) 2-C-Methyl-D-erythritol 2,4-cyclodiphosphate <=> 1-Hydroxy-2-methyl-2-butenyl 4-diphosphate. 2-C-Methyl-D-erythritol 2,4-cyclodiphosphate + 2 Reduced ferredoxin <=> 1-Hydroxy-2-methyl-2-butenyl 4-diphosphate + H2O + 2 Oxidized ferredoxin (R08689, EC 1.17.7.1). Catalysed by (E)-4-hydroxy-3-methylbut-2-enyl-diphosphate synthase: ispG (GQR96_18160). Alternatively: 1-Hydroxy-2-methyl-2-butenyl 4-diphosphate + H2O + Oxidized flavodoxin <=> 2-C-Methyl-D-erythritol 2,4-cyclodiphosphate + Reduced flavodoxin (R10859, EC 1.17.7.3). Catalysed by (E)-4-hydroxy-3-methylbut-2-enyl-diphosphate synthase: ispG.
(7) 1-Hydroxy-2-methyl-2-butenyl 4-diphosphate <=> Isopentenyl diphosphate. 1-Hydroxy-2-methyl-2-butenyl 4-diphosphate + 2 Reduced ferredoxin + 2 H+ <=> Isopentenyl diphosphate + 2 Oxidized ferredoxin + H2O (R05884, EC 1.17.7.4). Catalysed by 4-hydroxy-3-methylbut-2-en-1-yl diphosphate reductase: ispH (GQR96_03580).
(8) Isopentenyl diphosphate <=> Dimethylallyl diphosphate (R01123, EC 5.3.3.2). Catalysed by isopentenyl-diphosphate Delta-isomerase: idi (GQR96_20645).

[Siroheme biosynthesis, glutamyl-tRNA => siroheme (module M00846, complete in this genome)]
(1) L-Glutamyl-tRNA(Glu) <=> (S)-4-Amino-5-oxopentanoate. Reaction R04109 (hemA), as in step 2 of module M00121.
(2) (S)-4-Amino-5-oxopentanoate <=> 5-Aminolevulinate. Reaction R02272 (hemL), as in step 3 of module M00121.
(3) 5-Aminolevulinate <=> Porphobilinogen. Reaction R00036 (hemB), as in step 4 of module M00121.
(4) Porphobilinogen <=> Hydroxymethylbilane. Reaction R00084 (hemC), as in step 5 of module M00121.
(5) Hydroxymethylbilane <=> Uroporphyrinogen III. Reaction R03165 (hemD), as in step 6 of module M00121.
(6) Uroporphyrinogen III <=> Precorrin 2. 2 S-Adenosyl-L-methionine + Uroporphyrinogen III <=> 2 S-Adenosyl-L-homocysteine + Precorrin 2 (R03194, EC 2.1.1.107). Catalysed by uroporphyrin-III C-methyltransferase / precorrin-2 dehydrogenase / sirohydrochlorin ferrochelatase: cysG (GQR96_19430), cysG (GQR96_22870); uroporphyrin-III C-methyltransferase: hemX (GQR96_00765).
(7) Precorrin 2 <=> Sirohydrochlorin. Precorrin 2 + NAD+ <=> Sirohydrochlorin + NADH + H+ (R03947, EC 1.3.1.76). Catalysed by uroporphyrin-III C-methyltransferase / precorrin-2 dehydrogenase / sirohydrochlorin ferrochelatase: cysG.
(8) Sirohydrochlorin <=> Siroheme. Siroheme + 2 H+ <=> Fe2+ + Sirohydrochlorin (R02864, EC 4.99.1.4). Catalysed by uroporphyrin-III C-methyltransferase / precorrin-2 dehydrogenase / sirohydrochlorin ferrochelatase: cysG.

[Shikimate pathway, phosphoenolpyruvate + erythrose-4P => chorismate (module M00022, complete in this genome)]
(1) Phosphoenolpyruvate + D-Erythrose 4-phosphate <=> 2-Dehydro-3-deoxy-D-arabino-heptonate 7-phosphate. Phosphoenolpyruvate + D-Erythrose 4-phosphate + H2O <=> 2-Dehydro-3-deoxy-D-arabino-heptonate 7-phosphate + Orthophosphate (R01826, EC 2.5.1.54). Catalysed by 3-deoxy-7-phosphoheptulonate synthase: aroG (GQR96_07485), aroH (GQR96_14410), aroF (GQR96_18535).
(2) 2-Dehydro-3-deoxy-D-arabino-heptonate 7-phosphate <=> 3-Dehydroquinate. 2-Dehydro-3-deoxy-D-arabino-heptonate 7-phosphate <=> 3-Dehydroquinate + Orthophosphate (R03083, EC 4.2.3.4). Catalysed by 3-dehydroquinate synthase: aroB (GQR96_22900).
(3) 3-Dehydroquinate <=> 3-Dehydroshikimate. 3-Dehydroquinate <=> 3-Dehydroshikimate + H2O (R03084, EC 4.2.1.10). Catalysed by 3-dehydroquinate dehydratase I: aroD (GQR96_03830); 3-dehydroquinate dehydratase II: aroQ (GQR96_22395).
(4) 3-Dehydroshikimate <=> Shikimate. Shikimate + NADP+ <=> 3-Dehydroshikimate + NADPH + H+ (R02413, EC 1.1.1.25). Catalysed by shikimate dehydrogenase: aroE (GQR96_22500).
(5) Shikimate <=> Shikimate 3-phosphate. ATP + Shikimate <=> ADP + Shikimate 3-phosphate (R02412, EC 2.7.1.71). Catalysed by shikimate kinase: aroL (GQR96_05155), aroK (GQR96_22905).
(6) Shikimate 3-phosphate <=> 5-O-(1-Carboxyvinyl)-3-phosphoshikimate. Phosphoenolpyruvate + Shikimate 3-phosphate <=> Orthophosphate + 5-O-(1-Carboxyvinyl)-3-phosphoshikimate (R03460, EC 2.5.1.19). Catalysed by 3-phosphoshikimate 1-carboxyvinyltransferase: aroA (GQR96_08370).
(7) 5-O-(1-Carboxyvinyl)-3-phosphoshikimate <=> Chorismate. 5-O-(1-Carboxyvinyl)-3-phosphoshikimate <=> Chorismate + Orthophosphate (R01714, EC 4.2.3.5). Catalysed by chorismate synthase: aroC (GQR96_17585).

[Riboflavin biosynthesis, plants and bacteria, GTP => riboflavin/FMN/FAD (module M00125, complete in this genome)]
(1) GTP <=> 2,5-Diamino-6-(5-phospho-D-ribosylamino)pyrimidin-4(3H)-one. GTP + 4 H2O <=> Formate + 2,5-Diamino-6-(5-phospho-D-ribosylamino)pyrimidin-4(3H)-one + 2 Orthophosphate (R00425, EC 3.5.4.25). Catalysed by GTP cyclohydrolase II: ribA (GQR96_10175).
(2) 2,5-Diamino-6-(5-phospho-D-ribosylamino)pyrimidin-4(3H)-one <=> 5-Amino-6-(5'-phosphoribosylamino)uracil. 2,5-Diamino-6-(5-phospho-D-ribosylamino)pyrimidin-4(3H)-one + H2O <=> 5-Amino-6-(5'-phosphoribosylamino)uracil + Ammonia (R03459, EC 3.5.4.26). Catalysed by diaminohydroxyphosphoribosylaminopyrimidine deaminase / 5-amino-6-(5-phosphoribosylamino)uracil reductase: ribD (GQR96_05335).
(3) 5-Amino-6-(5'-phosphoribosylamino)uracil <=> 5-Amino-6-(5'-phospho-D-ribitylamino)uracil. 5-Amino-6-(5'-phospho-D-ribitylamino)uracil + NADP+ <=> 5-Amino-6-(5'-phosphoribosylamino)uracil + NADPH + H+ (R03458, EC 1.1.1.193). Catalysed by diaminohydroxyphosphoribosylaminopyrimidine deaminase / 5-amino-6-(5-phosphoribosylamino)uracil reductase: ribD.
(4) 5-Amino-6-(5'-phospho-D-ribitylamino)uracil <=> 5-Amino-6-(1-D-ribitylamino)uracil. 5-Amino-6-(5'-phospho-D-ribitylamino)uracil + H2O <=> 5-Amino-6-(1-D-ribitylamino)uracil + Orthophosphate (R07280, EC 3.1.3.104). Catalysed by FMN hydrolase / 5-amino-6-(5-phospho-D-ribitylamino)uracil phosphatase: yigB (GQR96_00810).
(5) New starting compound: D-Ribulose 5-phosphate <=> L-3,4-Dihydroxybutan-2-one 4-phosphate. D-Ribulose 5-phosphate <=> L-3,4-Dihydroxybutan-2-one 4-phosphate + Formate (R07281, EC 4.1.99.12). Catalysed by 3,4-dihydroxy 2-butanone 4-phosphate synthase: ribB (GQR96_21285).
(6) 5-Amino-6-(1-D-ribitylamino)uracil + L-3,4-Dihydroxybutan-2-one 4-phosphate <=> 6,7-Dimethyl-8-(D-ribityl)lumazine. 5-Amino-6-(1-D-ribitylamino)uracil + L-3,4-Dihydroxybutan-2-one 4-phosphate <=> 6,7-Dimethyl-8-(D-ribityl)lumazine + 2 H2O + Orthophosphate (R04457, EC 2.5.1.78). Catalysed by 6,7-dimethyl-8-ribityllumazine synthase: ribE (GQR96_05340).
(7) 6,7-Dimethyl-8-(D-ribityl)lumazine <=> Riboflavin. Reaction R00066.
(8) Riboflavin <=> FMN. Reaction R00549.
(9) FMN <=> FAD. Reaction R00161.

[Glyoxylate cycle (module M00012, complete in this genome)]
(1) Acetyl-CoA + Oxaloacetate <=> Citrate. Citrate + CoA <=> Acetyl-CoA + H2O + Oxaloacetate (R00351, EC 2.3.3.1). Catalysed by citrate synthase: GQR96_06060.
(2) Citrate <=> cis-Aconitate. Citrate <=> cis-Aconitate + H2O (R01325, EC 4.2.1.3). Catalysed by aconitate hydratase 2 / 2-methylisocitrate dehydratase: acnB (GQR96_04090); aconitate hydratase A / 2-methylisocitrate dehydratase: acnA (GQR96_10170).
(3) cis-Aconitate <=> Isocitrate. Isocitrate <=> cis-Aconitate + H2O (R01900, EC 4.2.1.3). Catalysed by aconitate hydratase 2 / 2-methylisocitrate dehydratase: acnB; aconitate hydratase A / 2-methylisocitrate dehydratase: acnA.
(4) Isocitrate <=> Glyoxylate. Isocitrate <=> Succinate + Glyoxylate (R00479, EC 4.1.3.1). Catalysed by isocitrate/methylisocitrate lyase: aceA (GQR96_01230).
(5) Acetyl-CoA + Glyoxylate <=> (S)-Malate. (S)-Malate + CoA <=> Acetyl-CoA + H2O + Glyoxylate (R00472, EC 2.3.3.9). Catalysed by malate synthase: aceB (GQR96_01225).
(6) (S)-Malate <=> Oxaloacetate. (S)-Malate + NAD+ <=> Oxaloacetate + NADH + H+ (R00342, EC 1.1.1.37). Catalysed by malate dehydrogenase: mdh (GQR96_22295).

[Threonine biosynthesis, aspartate => homoserine => threonine (module M00018, complete in this genome)]
(1) L-Aspartate <=> 4-Phospho-L-aspartate. ATP + L-Aspartate <=> ADP + 4-Phospho-L-aspartate (R00480, EC 2.7.2.4). Catalysed by aspartate kinase: lysC (GQR96_01285); bifunctional aspartokinase / homoserine dehydrogenase 1: thrA (GQR96_03480).
(2) 4-Phospho-L-aspartate <=> L-Aspartate 4-semialdehyde. L-Aspartate 4-semialdehyde + Orthophosphate + NADP+ <=> 4-Phospho-L-aspartate + NADPH + H+ (R02291, EC 1.2.1.11). Catalysed by aspartate-semialdehyde dehydrogenase: asd (GQR96_12315), asd (GQR96_23090).
(3) L-Aspartate 4-semialdehyde <=> L-Homoserine. L-Homoserine + NAD+ <=> L-Aspartate 4-semialdehyde + NADH + H+ (R01773, EC 1.1.1.3). Catalysed by bifunctional aspartokinase / homoserine dehydrogenase 1: thrA. Alternatively: L-Homoserine + NADP+ <=> L-Aspartate 4-semialdehyde + NADPH + H+ (R01775, EC 1.1.1.3). Catalysed by bifunctional aspartokinase / homoserine dehydrogenase 1: thrA.
(4) L-Homoserine <=> O-Phospho-L-homoserine. ATP + L-Homoserine <=> ADP + O-Phospho-L-homoserine (R01771, EC 2.7.1.39). Catalysed by homoserine kinase: thrB (GQR96_03485).
(5) O-Phospho-L-homoserine <=> L-Threonine. O-Phospho-L-homoserine + H2O <=> L-Threonine + Orthophosphate (R01466, EC 4.2.3.1). Catalysed by threonine synthase: thrC (GQR96_03490).

[Tryptophan biosynthesis, chorismate => tryptophan (module M00023, complete in this genome)]
(1) Chorismate <=> Anthranilate. Chorismate + Ammonia <=> Anthranilate + Pyruvate + H2O (R00985, EC 4.1.3.27). Catalysed by anthranilate synthase/phosphoribosyltransferase: trpD (GQR96_10100). Alternatively: Chorismate + L-Glutamine <=> Anthranilate + Pyruvate + L-Glutamate (R00986, EC 4.1.3.27). Catalysed by anthranilate synthase/phosphoribosyltransferase: trpD.
(2) Anthranilate <=> N-(5-Phospho-D-ribosyl)anthranilate. N-(5-Phospho-D-ribosyl)anthranilate + Diphosphate <=> Anthranilate + 5-Phospho-alpha-D-ribose 1-diphosphate (R01073, EC 2.4.2.18). Catalysed by anthranilate synthase/phosphoribosyltransferase: trpD.
(3) N-(5-Phospho-D-ribosyl)anthranilate <=> 1-(2-Carboxyphenylamino)-1-deoxy-D-ribulose 5-phosphate. Reaction R03509.
(4) 1-(2-Carboxyphenylamino)-1-deoxy-D-ribulose 5-phosphate <=> Indoleglycerol phosphate. Reaction R03508.
(5) Indoleglycerol phosphate <=> L-Tryptophan. L-Serine + Indoleglycerol phosphate <=> L-Tryptophan + D-Glyceraldehyde 3-phosphate + H2O (R02722, EC 4.2.1.20). Catalysed by tryptophan synthase alpha chain: trpA (GQR96_10085); tryptophan synthase beta chain: trpB (GQR96_10090).

[Pantothenate biosynthesis, valine/L-aspartate => pantothenate (module M00119, complete in this genome)]
(1) L-Valine <=> 3-Methyl-2-oxobutanoic acid. Reaction R01214 (ilvE), as in step 5 of module M00019.
(2) 3-Methyl-2-oxobutanoic acid <=> 2-Dehydropantoate. 5,10-Methylenetetrahydrofolate + 3-Methyl-2-oxobutanoic acid + H2O <=> Tetrahydrofolate + 2-Dehydropantoate (R01226, EC 2.1.2.11). Catalysed by 3-methyl-2-oxobutanoate hydroxymethyltransferase: panB (GQR96_04180).
(3) 2-Dehydropantoate <=> (R)-Pantoate. Reaction R02472.
(4) New starting compound: L-Aspartate <=> beta-Alanine. L-Aspartate <=> beta-Alanine + CO2 (R00489, EC 4.1.1.11). Catalysed by aspartate 1-decarboxylase: panD (GQR96_04170).
(5) (R)-Pantoate + beta-Alanine <=> Pantothenate. ATP + (R)-Pantoate + beta-Alanine <=> AMP + Diphosphate + Pantothenate (R02473, EC 6.3.2.1). Catalysed by pantoate--beta-alanine ligase: panC (GQR96_04175).

[Leucine biosynthesis, 2-oxoisovalerate => 2-oxoisocaproate (module M00432, complete in this genome)]
(1) 3-Methyl-2-oxobutanoic acid + Acetyl-CoA <=> alpha-Isopropylmalate. alpha-Isopropylmalate + CoA <=> Acetyl-CoA + 3-Methyl-2-oxobutanoic acid + H2O (R01213, EC 2.3.3.13). Catalysed by 2-isopropylmalate synthase: leuA (GQR96_03865), leuA (GQR96_18925).
(2) alpha-Isopropylmalate <=> (2R,3S)-3-Isopropylmalate. alpha-Isopropylmalate <=> 2-Isopropylmaleate + H2O (R03968, EC 4.2.1.33). Catalysed by 3-isopropylmalate/(R)-2-methylmalate dehydratase large subunit: leuC (GQR96_03855); 3-isopropylmalate/(R)-2-methylmalate dehydratase small subunit: leuD (GQR96_03850). Then: (2R,3S)-3-Isopropylmalate <=> 2-Isopropylmaleate + H2O (R04001, EC 4.2.1.33). Catalysed by 3-isopropylmalate/(R)-2-methylmalate dehydratase large subunit: leuC; 3-isopropylmalate/(R)-2-methylmalate dehydratase small subunit: leuD.
(3) (2R,3S)-3-Isopropylmalate => 4-Methyl-2-oxopentanoate. (2R,3S)-3-Isopropylmalate + NAD+ <=> (2S)-2-Isopropyl-3-oxosuccinate + NADH + H+ (R04426, EC 1.1.1.85). Catalysed by 3-isopropylmalate dehydrogenase: leuB (GQR96_03860). Then: 4-Methyl-2-oxopentanoate + CO2 <=> (2S)-2-Isopropyl-3-oxosuccinate (R01652). Non-enzymatic.

[Phenylalanine biosynthesis, chorismate => phenylpyruvate => phenylalanine (module M00024, complete in this genome)]
(1) Chorismate <=> Prephenate (R01715, EC 5.4.99.5). Catalysed by chorismate mutase / prephenate dehydratase: pheA (GQR96_18520); chorismate mutase / prephenate dehydrogenase: tyrA (GQR96_18530).
(2) Prephenate <=> Phenylpyruvate. Prephenate <=> Phenylpyruvate + H2O + CO2 (R01373, EC 4.2.1.51). Catalysed by chorismate mutase / prephenate dehydratase: pheA.
(3) Phenylpyruvate <=> L-Phenylalanine. L-Phenylalanine + 2-Oxoglutarate <=> Phenylpyruvate + L-Glutamate (R00694, EC 2.6.1.57, 2.6.1.9). Catalysed by histidinol-phosphate aminotransferase: hisC; aromatic-amino-acid transaminase: tyrB (GQR96_01430), GQR96_10560.

[C10-C20 isoprenoid biosynthesis, bacteria (module M00364, complete in this genome)]
(1) Dimethylallyl diphosphate + Isopentenyl diphosphate <=> Geranyl diphosphate. Dimethylallyl diphosphate + Isopentenyl diphosphate <=> Diphosphate + Geranyl diphosphate (R01658, EC 2.5.1.1). Catalysed by farnesyl diphosphate synthase: ispA (GQR96_05370).
(2) Geranyl diphosphate + Isopentenyl diphosphate <=> trans,trans-Farnesyl diphosphate. Geranyl diphosphate + Isopentenyl diphosphate <=> Diphosphate + trans,trans-Farnesyl diphosphate (R02003, EC 2.5.1.10). Catalysed by farnesyl diphosphate synthase: ispA.
(3) trans,trans-Farnesyl diphosphate + Isopentenyl diphosphate <=> Geranylgeranyl diphosphate. Reaction R02061.

[dTDP-L-Rha biosynthesis, Glc-1P => dTDP-L-Rha (module M00793, complete in this genome)]
(1) D-Glucose 1-phosphate <=> dTDP-glucose. Reaction R02328.
(2) dTDP-glucose <=> dTDP-4-oxo-6-deoxy-D-glucose. dTDP-glucose <=> dTDP-4-oxo-6-deoxy-D-glucose + H2O (R06513, EC 4.2.1.46). Catalysed by dTDP-glucose 4,6-dehydratase: rffG (GQR96_00695), rfbB (GQR96_16420).
(3) dTDP-4-oxo-6-deoxy-D-glucose <=> dTDP-4-dehydro-beta-L-rhamnose. Reaction R06514.
(4) dTDP-4-dehydro-beta-L-rhamnose <=> dTDP-L-rhamnose. dTDP-L-rhamnose + NADP+ <=> dTDP-4-dehydro-beta-L-rhamnose + NADPH + H+ (R02777, EC 1.1.1.133). Catalysed by dTDP-4-dehydrorhamnose reductase: rfbD (GQR96_16410).

[Lysine biosynthesis, DAP aminotransferase pathway, aspartate => lysine (module M00527, partly present)]
(1) L-Aspartate <=> 4-Phospho-L-aspartate. Reaction R00480 (lysC, thrA), as in step 1 of module M00018.
(2) 4-Phospho-L-aspartate <=> L-Aspartate 4-semialdehyde. Reaction R02291 (asd), as in step 2 of module M00018.
(3) L-Aspartate 4-semialdehyde <=> (2S,4S)-4-Hydroxy-2,3,4,5-tetrahydrodipicolinate. Reaction R10147.
(4) (2S,4S)-4-Hydroxy-2,3,4,5-tetrahydrodipicolinate <=> 2,3,4,5-Tetrahydrodipicolinate. 2,3,4,5-Tetrahydrodipicolinate + NAD+ + H2O <=> (2S,4S)-4-Hydroxy-2,3,4,5-tetrahydrodipicolinate + NADH + H+ (R04198, EC 1.17.1.8). Catalysed by 4-hydroxy-tetrahydrodipicolinate reductase: dapB (GQR96_03660). Alternatively: 2,3,4,5-Tetrahydrodipicolinate + NADP+ + H2O <=> (2S,4S)-4-Hydroxy-2,3,4,5-tetrahydrodipicolinate + NADPH + H+ (R04199, EC 1.17.1.8). Catalysed by 4-hydroxy-tetrahydrodipicolinate reductase: dapB.
(5) 2,3,4,5-Tetrahydrodipicolinate <=> LL-2,6-Diaminoheptanedioate. Reaction R07613.
(6) LL-2,6-Diaminoheptanedioate <=> meso-2,6-Diaminoheptanedioate (R02735, EC 5.1.1.7). Catalysed by diaminopimelate epimerase: dapF (GQR96_00795), dapF (GQR96_13020).
(7) meso-2,6-Diaminoheptanedioate <=> L-Lysine. meso-2,6-Diaminoheptanedioate <=> L-Lysine + CO2 (R00451, EC 4.1.1.20). Catalysed by diaminopimelate decarboxylase: lysA (GQR96_20065).

[Ornithine-ammonia cycle (module M00978, partly present)]
(1) Ammonia <=> L-Glutamine. ATP + L-Glutamate + Ammonia <=> ADP + Orthophosphate + L-Glutamine (R00253, EC 6.3.1.2). Catalysed by glutamine synthetase: glnA (GQR96_00160).
(2) L-Glutamine <=> Carbamoyl phosphate. 2 ATP + L-Glutamine + HCO3- + H2O <=> 2 ADP + Orthophosphate + L-Glutamate + Carbamoyl phosphate (R00575, EC 6.3.5.5). Catalysed by carbamoyl-phosphate synthase large subunit: carB (GQR96_03670); carbamoyl-phosphate synthase small subunit: carA (GQR96_03665).
(3) Carbamoyl phosphate <=> L-Citrulline. Carbamoyl phosphate + L-Ornithine <=> Orthophosphate + L-Citrulline (R01398, EC 2.1.3.3). Catalysed by ornithine carbamoyltransferase: argF (GQR96_02465).
(4) L-Citrulline <=> N-(L-Arginino)succinate. ATP + L-Citrulline + L-Aspartate <=> AMP + Diphosphate + N-(L-Arginino)succinate (R01954, EC 6.3.4.5). Catalysed by argininosuccinate synthase: argG (GQR96_21945).
(5) N-(L-Arginino)succinate <=> L-Arginine. N-(L-Arginino)succinate <=> Fumarate + L-Arginine (R01086, EC 4.3.2.1). Catalysed by argininosuccinate lyase: argH (GQR96_00515).
(6) L-Arginine <=> CO2 + Ammonia. Reaction R13308.

[Trehalose biosynthesis, D-glucose-1P => trehalose (module M00565, partly present)]
(1) D-Glucose 1-phosphate <=> ADP-glucose. ATP + D-Glucose 1-phosphate <=> Diphosphate + ADP-glucose (R00948, EC 2.7.7.27). Catalysed by glucose-1-phosphate adenylyltransferase: glgC (GQR96_23075).
(2) ADP-glucose <=> Amylose. ADP-glucose + Amylose <=> ADP + Amylose (R02421, EC 2.4.1.21). Catalysed by starch synthase: glgA (GQR96_23070).
(3) Amylose <=> Starch (R02110, EC 2.4.1.18). Catalysed by 1,4-alpha-glucan branching enzyme: glgB (GQR96_23085).
(4) Starch <=> Maltodextrin. Reaction R11261.
(5) Maltodextrin <=> 1-alpha-D-[(1->4)-alpha-D-Glucosyl](n-1)-alpha-D-glucopyranoside. Reaction R01824.
(6) 1-alpha-D-[(1->4)-alpha-D-Glucosyl](n-1)-alpha-D-glucopyranoside <=> alpha,alpha-Trehalose. Reaction R11256.

[Further reactions]
* 3-Oxo-OPC8-CoA <=> OPC6-CoA. OPC6-CoA + Acetyl-CoA <=> CoA + 3-Oxo-OPC8-CoA (R07891, EC 2.3.1.16). Catalysed by acetyl-CoA acyltransferase: fadA (GQR96_00950), fadI (GQR96_17610).
* 3-Oxo-OPC6-CoA <=> OPC4-CoA. OPC4-CoA + Acetyl-CoA <=> CoA + 3-Oxo-OPC6-CoA (R07895, EC 2.3.1.16). Catalysed by acetyl-CoA acyltransferase: fadA, fadI.
* 3-Oxo-OPC4-CoA <=> (+)-7-Isojasmonic acid CoA. (+)-7-Isojasmonic acid CoA + Acetyl-CoA <=> CoA + 3-Oxo-OPC4-CoA (R07899, EC 2.3.1.16). Catalysed by acetyl-CoA acyltransferase: fadA, fadI.
* Acetyl-CoA <=> Acetoacetyl-CoA. 2 Acetyl-CoA <=> CoA + Acetoacetyl-CoA (R00238, EC 2.3.1.16). Catalysed by acetyl-CoA acyltransferase: fadA, fadI.
* 2-Phosphoglycolate <=> Glycolate. 2-Phosphoglycolate + H2O <=> Glycolate + Orthophosphate (R01334, EC 3.1.3.18). Catalysed by phosphoglycolate phosphatase: gph (GQR96_22880).
* Hydrogen peroxide <=> Oxygen. 2 Hydrogen peroxide <=> Oxygen + 2 H2O (R00009, EC 1.11.1.6). Catalysed by catalase: katE (GQR96_09980).
* Glyoxylate + L-Glutamate <=> 2-Oxoglutarate + Glycine. Glycine + 2-Oxoglutarate <=> Glyoxylate + L-Glutamate (R00372, EC 2.6.1.-). Catalysed by 2-aminoadipate transaminase: GQR96_21110.
* Hydroxypyruvate <=> D-Glycerate. D-Glycerate + NAD+ <=> Hydroxypyruvate + NADH + H+ (R01388, EC 1.1.1.81). Catalysed by glyoxylate/hydroxypyruvate/2-ketogluconate reductase: ghrB (GQR96_23690).
* Hydroxypyruvate <=> D-Glycerate. D-Glycerate + NADP+ <=> Hydroxypyruvate + NADPH + H+ (R01392, EC 1.1.1.79, 1.1.1.81). Catalysed by glyoxylate/hydroxypyruvate/2-ketogluconate reductase: ghrB.
* Glycine <=> Ammonia. Glycine + Tetrahydrofolate + NAD+ <=> 5,10-Methylenetetrahydrofolate + Ammonia + CO2 + NADH + H+ (R01221, EC 1.4.1.27). Catalysed by glycine cleavage system P protein (glycine dehydrogenase): gcvP (GQR96_20740); dihydrolipoyl dehydrogenase: lpdA (GQR96_04070), lpdA (GQR96_04835); glycine cleavage system T protein (aminomethyltransferase): gcvT (GQR96_20750); glycine cleavage system H protein: gcvH (GQR96_20745).
* 3,4-Dihydroxy-L-phenylalanine <=> 4,5-seco-Dopa. 3,4-Dihydroxy-L-phenylalanine + Oxygen <=> 4,5-seco-Dopa (R08836, EC 1.13.11.-). Catalysed by 4,5-DOPA dioxygenase extradiol: ygiD (GQR96_21275).
* D-Fructose 6-phosphate <=> D-Mannose 6-phosphate. D-Mannose 6-phosphate <=> D-Fructose 6-phosphate (R00772, EC 5.3.1.8). Catalysed by mannose-6-phosphate isomerase: manA (GQR96_11050).
* D-Mannose 6-phosphate <=> D-Mannose 1-phosphate (R01818, EC 5.4.2.8). Catalysed by phosphomannomutase: rfbK2 (GQR96_16375).
* Anthraniloyl-CoA <=> 2-Methylquinolin-4-ol. Anthraniloyl-CoA + 2 Malonyl-CoA <=> 2-Methylquinolin-4-ol + 3 CO2 + 3 CoA (R12049, EC 2.3.1.-). Catalysed by acyl carrier protein: acpP (GQR96_09155).
* Indoleglycerol phosphate <=> Indole. Indoleglycerol phosphate <=> Indole + D-Glyceraldehyde 3-phosphate (R02340, EC 4.2.1.20). Catalysed by tryptophan synthase alpha chain: trpA; tryptophan synthase beta chain: trpB.
* L-Methionine <=> S-Adenosyl-L-methionine. Orthophosphate + Diphosphate + S-Adenosyl-L-methionine <=> ATP + L-Methionine + H2O (R00177, EC 2.5.1.6). Catalysed by S-adenosylmethionine synthetase: metK (GQR96_20940).
* Prephenate <=> L-Arogenate. Oxaloacetate + L-Arogenate <=> L-Aspartate + Prephenate (R01731, EC 2.6.1.57). Catalysed by aromatic-amino-acid transaminase: tyrB, GQR96_10560.
* L-Arogenate <=> L-Phenylalanine. L-Arogenate <=> L-Phenylalanine + H2O + CO2 (R00691, EC 4.2.1.51). Catalysed by chorismate mutase / prephenate dehydratase: pheA.
* L-Glutamate + L-Cysteine => gamma-L-Glutamyl-L-cysteine. ATP + L-Glutamate + L-Cysteine <=> ADP + Orthophosphate + gamma-L-Glutamyl-L-cysteine (R00894, EC 6.3.2.2). Catalysed by glutamate---cysteine ligase: gshA (GQR96_18940).
